One subsystem of SRR22360838_bin.1 (ParkinsonLab/Chicken_microbiome), a genome-scale metabolic model of an organism or community that the file does not name: 9 reactions and 7 genes.

- ATP + L-Aspartate ⇌ ADP + 4-Phospho-L-aspartate in the cytosol. ATP:L-aspartate 4-phosphotransferase (EC 2.7.2.4), encoded by k141_17910_1802_612.
- NADP + Phosphate + L-Aspartate4-semialdehyde ⇌ H+ + NADPH + 4-Phospho-L-aspartate in the cytosol. L-Aspartate-4-semialdehyde:NADP+ oxidoreductase (phosphorylating) (EC 1.2.1.11), no gene assigned.
- Pyruvate + L-Aspartate4-semialdehyde → H2O + H+ + (2S,4S)-4-Hydroxy-2,3,4,5-tetrahydrodipicolinate in the cytosol. L-Aspartate-4-semialdehyde hydro-lyase (adding pyruvate and cyclizing) (EC 4.3.3.7, 4.2.1.52), encoded by k141_15069_6682_5813.
- H+ + NADH + (2S,4S)-4-Hydroxy-2,3,4,5-tetrahydrodipicolinate → H2O + NAD + tetrahydrodipicolinate in the cytosol. 2,3,4,5-Tetrahydrodipicolinate:NAD+ oxidoreductase (EC 1.17.1.8, 1.3.1.26), encoded by k141_15069_5779_5012.
- H+ + NADPH + (2S,4S)-4-Hydroxy-2,3,4,5-tetrahydrodipicolinate → H2O + NADP + tetrahydrodipicolinate in the cytosol. 2,3,4,5-Tetrahydrodipicolinate:NADP+ oxidoreductase (EC 1.17.1.8, 1.3.1.26), encoded by k141_15069_5779_5012.
- H2O + N-acetyl-LL-2,6-diaminopimelate → Acetate + LL-2,6-Diaminopimelate in the cytosol. N6-Acetyl-LL-2,6-diaminoheptanedioate amidohydrolase (EC 3.5.1.47, 3.1.1.62), encoded by k141_10193_819_1814.
- LL-2,6-Diaminopimelate ⇌ meso-2,6-Diaminopimelate in the cytosol. LL-2,6-Diaminoheptanedioate 2-epimerase (EC 5.1.1.7), encoded by k141_13281_4245_3418.
- H+ + meso-2,6-Diaminopimelate → CO2 + L-Lysine in the cytosol. meso-2,6-diaminoheptanedioate carboxy-lyase (L-lysine-forming) (EC 4.1.1.20), encoded by k141_8693_1376_114.
- CoA + L-2-Acetamido-6-oxopimelate → H2O + Acetyl-CoA + tetrahydrodipicolinate in the cytosol. Acetyl-CoA:L-2,3,4,5-tetrahydrodipicolinate N2-acetyltransferase (EC 2.3.1.89), encoded by k141_12277_1359_655.

Subsystem: L-lysine biosynthesis II